Metabolic pathways - Pseudomonas aeruginosa RP73 (part 10 of 10)
KEGG pathway prp01100
Organism: Pseudomonas aeruginosa RP73 (Prokaryotes > Bacteria > other Gammaproteobacteria > Pseudomonas)
Derived from the reference map by orthology, which does not show that the pathway is active here.

[Further reactions]
- O-Acetyl-L-homoserine <=> L-Homoserine. Acetyl-CoA + L-Homoserine <=> CoA + O-Acetyl-L-homoserine (R01776, EC 2.3.1.31). Catalysed by homoserine O-acetyltransferase/O-succinyltransferase: metX.
- Quinate <=> 3-Dehydroquinate. Quinate + NAD+ <=> 3-Dehydroquinate + NADH + H+ (R01872, EC 1.1.1.24). Catalysed by quinate/shikimate dehydrogenase (NAD+): M062_01200.
- O-Acetyl-L-homoserine <=> L-Homocysteine. O-Acetyl-L-homoserine + Thiosulfate + Thioredoxin + H+ <=> L-Homocysteine + Sulfite + Thioredoxin disulfide + Acetate (R02026). Catalysed by O-acetylhomoserine (thiol)-lyase: M062_26485.
- Imidazole-4-acetaldehyde <=> Imidazole-4-acetate. Imidazole-4-acetaldehyde + NAD+ + H2O <=> Imidazole-4-acetate + NADH + H+ (R04065, EC 1.2.1.3). Catalysed by aldehyde dehydrogenase (NAD+): M062_25845.
- N-Methylhistamine <=> Methylimidazole acetaldehyde. N-Methylhistamine + H2O + Oxygen <=> Methylimidazole acetaldehyde + Ammonia + Hydrogen peroxide (R04674, EC 1.4.3.4). Catalysed by monoamine oxidase: M062_02115.
- Nicotinamide-beta-riboside <=> Nicotinamide D-ribonucleotide. Nicotinamide D-ribonucleotide + H2O <=> Nicotinamide-beta-riboside + Orthophosphate (R02323, EC 3.1.3.5). Catalysed by 5'/3'-nucleotidase: M062_19185.
- Nicotinamide D-ribonucleotide <=> NAD+. NAD+ + H2O <=> AMP + Nicotinamide D-ribonucleotide (R00103, EC 3.6.1.22, 3.6.1.9). Catalysed by NAD+ diphosphatase: M062_09535; nucleoside triphosphate diphosphatase: M062_04585.
- Nicotinamide D-ribonucleotide <=> NAD+. ATP + Nicotinamide D-ribonucleotide <=> Diphosphate + NAD+ (R00137, EC 2.7.7.18). Catalysed by nicotinate-nucleotide adenylyltransferase: M062_21155.
- Nicotinamide D-ribonucleotide <=> Nicotinate D-ribonucleotide. Nicotinamide D-ribonucleotide + H2O <=> Nicotinate D-ribonucleotide + Ammonia (R02322, EC 3.5.1.42). Catalysed by nicotinamide-nucleotide amidase: M062_19150.
- Deoxyuridine <=> dUMP. dUMP + H2O <=> Deoxyuridine + Orthophosphate (R02102, EC 3.1.3.5). Catalysed by 5'/3'-nucleotidase: M062_19185.
- (R)-S-Lactoylglutathione <=> Methylglyoxal. (R)-S-Lactoylglutathione <=> Glutathione + Methylglyoxal (R02530, EC 4.4.1.5). Catalysed by lactoylglutathione lyase: M062_03500, M062_18675, M062_26900.
- 2-Keto-D-gluconic acid <=> 6-Phospho-2-dehydro-D-gluconate. ATP + 2-Keto-D-gluconic acid <=> ADP + 6-Phospho-2-dehydro-D-gluconate (R02658, EC 2.7.1.13). Catalysed by dehydrogluconokinase: M062_11825.
- 6-Phospho-2-dehydro-D-gluconate <=> 6-Phospho-D-gluconate. 6-Phospho-D-gluconate + NAD+ <=> 6-Phospho-2-dehydro-D-gluconate + NADH + H+ (R02032, EC 1.1.1.43). Catalysed by phosphogluconate 2-dehydrogenase: M062_11835.
- 6-Phospho-2-dehydro-D-gluconate <=> 6-Phospho-D-gluconate. 6-Phospho-D-gluconate + NADP+ <=> 6-Phospho-2-dehydro-D-gluconate + NADPH + H+ (R02034, EC 1.1.1.43). Catalysed by phosphogluconate 2-dehydrogenase: M062_11835.
- beta-D-Fructose 6-phosphate <=> alpha-D-Glucose 6-phosphate. alpha-D-Glucose 6-phosphate <=> beta-D-Fructose 6-phosphate (R02740, EC 5.3.1.9). Catalysed by glucose-6-phosphate isomerase: M062_24945.
- 2-Deoxy-D-ribose 5-phosphate <=> Deoxyribose. 2-Deoxy-D-ribose 5-phosphate + ADP <=> Deoxyribose + ATP (R02750, EC 2.7.1.15). Catalysed by ribokinase: M062_10160.
- 3-Oxoacyl-[acyl-carrier protein] <=> (3R)-3-Hydroxyacyl-[acyl-carrier protein]. (3R)-3-Hydroxyacyl-[acyl-carrier protein] + NADP+ <=> 3-Oxoacyl-[acyl-carrier protein] + NADPH + H+ (R02767, EC 1.1.1.100). Catalysed by 3-oxoacyl-[acyl-carrier protein] reductase: M062_00915, M062_07870, fabG, M062_21565, M062_25230, M062_29085.
- (3R)-3-Hydroxyacyl-[acyl-carrier protein] <=> trans-2,3-Dehydroacyl-[acyl-carrier protein]. (3R)-3-Hydroxyacyl-[acyl-carrier protein] <=> trans-2,3-Dehydroacyl-[acyl-carrier protein] + H2O (R10208, EC 4.2.1.59). Catalysed by 3-hydroxyacyl-[acyl-carrier protein] dehydratase / trans-2-decenoyl-[acyl-carrier protein] isomerase: M062_08580; 3-hydroxyacyl-[acyl-carrier-protein] dehydratase: M062_19285.
- UDP-N-acetylmuramoyl-L-alanine <=> UDP-N-acetylmuramoyl-L-alanyl-D-glutamate. ATP + UDP-N-acetylmuramoyl-L-alanine + D-Glutamate <=> ADP + Orthophosphate + UDP-N-acetylmuramoyl-L-alanyl-D-glutamate (R02783, EC 6.3.2.9). Catalysed by UDP-N-acetylmuramoylalanine--D-glutamate ligase: murD (M062_23255).
- UDP-N-acetylmuramoyl-L-alanyl-gamma-D-glutamyl-L-lysine <=> UDPMurNAc(oyl-L-Ala-D-gamma-Glu-L-Lys-D-Ala-D-Ala). ATP + UDP-N-acetylmuramoyl-L-alanyl-gamma-D-glutamyl-L-lysine + D-Alanyl-D-alanine <=> ADP + Orthophosphate + UDPMurNAc(oyl-L-Ala-D-gamma-Glu-L-Lys-D-Ala-D-Ala) (R04573, EC 6.3.2.10). Catalysed by UDP-N-acetylmuramoyl-tripeptide--D-alanyl-D-alanine ligase: M062_23265.
- UDPMurNAc(oyl-L-Ala-D-gamma-Glu-L-Lys-D-Ala-D-Ala) <=> MurAc(oyl-L-Ala-D-gamma-Glu-L-Lys-D-Ala-D-Ala)-diphospho-undecaprenol. UDPMurNAc(oyl-L-Ala-D-gamma-Glu-L-Lys-D-Ala-D-Ala) + di-trans,poly-cis-Undecaprenyl phosphate <=> UMP + MurAc(oyl-L-Ala-D-gamma-Glu-L-Lys-D-Ala-D-Ala)-diphospho-undecaprenol (R05629, EC 2.7.8.13). Catalysed by phospho-N-acetylmuramoyl-pentapeptide-transferase: mraY.
- MurAc(oyl-L-Ala-D-gamma-Glu-L-Lys-D-Ala-D-Ala)-diphospho-undecaprenol <=> Undecaprenyl-diphospho-N-acetylmuramoyl-(N-acetylglucosamine)-L-alanyl-gamma-D-glutamyl-L-lysyl-D-alanyl-D-alanine. MurAc(oyl-L-Ala-D-gamma-Glu-L-Lys-D-Ala-D-Ala)-diphospho-undecaprenol + UDP-N-acetyl-alpha-D-glucosamine <=> Undecaprenyl-diphospho-N-acetylmuramoyl-(N-acetylglucosamine)-L-alanyl-gamma-D-glutamyl-L-lysyl-D-alanyl-D-alanine + UDP (R05662, EC 2.4.1.227). Catalysed by UDP-N-acetylglucosamine--N-acetylmuramyl-(pentapeptide) pyrophosphoryl-undecaprenol N-acetylglucosamine transferase: M062_23245.
- XTP <=> Xanthosine 5'-phosphate. XTP + H2O <=> Xanthosine 5'-phosphate + Diphosphate (R02720, EC 3.6.1.66). Catalysed by XTP/dITP diphosphohydrolase: M062_01940.
- 5-Hydroxyindoleacetaldehyde <=> Serotonin. Serotonin + H2O + Oxygen <=> 5-Hydroxyindoleacetaldehyde + Ammonia + Hydrogen peroxide (R02908, EC 1.4.3.4). Catalysed by monoamine oxidase: M062_02115.
- Pantetheine <=> Pantetheine 4'-phosphate. ATP + Pantetheine <=> ADP + Pantetheine 4'-phosphate (R02971, EC 2.7.1.33). Catalysed by type III pantothenate kinase: M062_22545.
- UDP-N-acetylmuramoyl-L-alanine <=> UDP-N-acetylmuramate. ATP + UDP-N-acetylmuramate + L-Alanine <=> ADP + Orthophosphate + UDP-N-acetylmuramoyl-L-alanine (R03193, EC 6.3.2.8). Catalysed by UDP-N-acetylmuramate--alanine ligase: murC (M062_23240).
- 4-Trimethylammoniobutanal <=> 4-Trimethylammoniobutanoate. 4-Trimethylammoniobutanal + NAD+ + H2O <=> 4-Trimethylammoniobutanoate + NADH + H+ (R03283, EC 1.2.1.3). Catalysed by aldehyde dehydrogenase (NAD+): M062_25845.
- 3-Hydroxyphenylacetate <=> 3,4-Dihydroxyphenylacetate. 3-Hydroxyphenylacetate + Oxygen + NADH + H+ <=> 3,4-Dihydroxyphenylacetate + NAD+ + H2O (R03299, EC 1.14.14.9). Catalysed by 4-hydroxyphenylacetate 3-monooxygenase: M062_21575; flavin reductase (NADH): M062_21580.
- 2-Carboxy-2,5-dihydro-5-oxofuran-2-acetate <=> 3-Carboxy-cis,cis-muconate (R03307, EC 5.5.1.2). Catalysed by 3-carboxy-cis,cis-muconate cycloisomerase: M062_01130.
- 3-Carboxy-cis,cis-muconate <=> 3,4-Dihydroxybenzoate. 3,4-Dihydroxybenzoate + Oxygen <=> 3-Carboxy-cis,cis-muconate (R01631, EC 1.13.11.3). Catalysed by protocatechuate 3,4-dioxygenase, alpha subunit: M062_00780; protocatechuate 3,4-dioxygenase, beta subunit: M062_00775.
- 2-Carboxy-2,5-dihydro-5-oxofuran-2-acetate <=> 2-Oxo-2,3-dihydrofuran-5-acetate. 2-Carboxy-2,5-dihydro-5-oxofuran-2-acetate <=> 2-Oxo-2,3-dihydrofuran-5-acetate + CO2 (R03470, EC 4.1.1.44). Catalysed by 4-carboxymuconolactone decarboxylase: M062_01140, M062_23615.
- 3'-AMP <=> Adenosine. 3'-AMP + H2O <=> Adenosine + Orthophosphate (R01562, EC 3.1.3.6). Catalysed by 5'/3'-nucleotidase: M062_19185.
- 3'-UMP <=> Uridine. 3'-UMP + H2O <=> Uridine + Orthophosphate (R01877, EC 3.1.3.6). Catalysed by 5'/3'-nucleotidase: M062_19185.
- Cyanate <=> Carbamate. Cyanate + H+ + HCO3- <=> CO2 + Carbamate (R03546, EC 4.2.1.104). Catalysed by cyanate lyase: M062_10680.
- Carbamate <=> Carbamoyl phosphate. ATP + Carbamate <=> ADP + Carbamoyl phosphate (R01395, EC 2.7.2.2, 6.3.5.5). Catalysed by carbamate kinase: M062_27280; carbamoyl-phosphate synthase large subunit: carB; carbamoyl-phosphate synthase small subunit: M062_25085.
- Hydrogen selenide <=> Selenophosphoric acid. ATP + Hydrogen selenide + H2O <=> AMP + Selenophosphoric acid + Orthophosphate (R03595, EC 2.7.9.3). Catalysed by selenide, water dikinase: M062_08740.
- Selenophosphoric acid <=> L-Selenocysteinyl-tRNA(Sec). L-Seryl-tRNA(Sec) + Selenophosphoric acid <=> L-Selenocysteinyl-tRNA(Sec) + Orthophosphate (R08219, EC 2.9.1.1). Catalysed by L-seryl-tRNA(Ser) seleniumtransferase: M062_25380.
- Glutaminyl-tRNA <=> L-Glutamine. ATP + L-Glutamine + tRNA(Gln) <=> AMP + Diphosphate + Glutaminyl-tRNA (R03652, EC 6.1.1.18). Catalysed by glutaminyl-tRNA synthetase: M062_09355.
- Aminoacetone <=> Methylglyoxal. Aminoacetone + H2O + Oxygen <=> Methylglyoxal + Ammonia + Hydrogen peroxide (R02529, EC 1.4.3.4). Catalysed by monoamine oxidase: M062_02115.
- Phylloquinone <=> Phylloquinol. Phylloquinone + NADH + H+ <=> Phylloquinol + NAD+ (R03816, EC 1.6.5.2). Catalysed by NAD(P)H dehydrogenase (quinone): M062_04150, M062_06630, M062_06635, M062_26230; NAD(P)H dehydrogenase (quinone): M062_04660.
- Glutaminyl-tRNA <=> L-Glutamyl-tRNA(Gln). Glutaminyl-tRNA + L-Glutamate + Orthophosphate + ADP <=> L-Glutamyl-tRNA(Gln) + L-Glutamine + ATP + H2O (R03905, EC 6.3.5.7). Catalysed by aspartyl-tRNA(Asn)/glutamyl-tRNA(Gln) amidotransferase subunit A: M062_23600; aspartyl-tRNA(Asn)/glutamyl-tRNA(Gln) amidotransferase subunit B: gatB (M062_23605); aspartyl-tRNA(Asn)/glutamyl-tRNA(Gln) amidotransferase subunit C: M062_23595.
- 3'-CMP <=> Cytidine. 3'-CMP + H2O <=> Cytidine + Orthophosphate (R02370, EC 3.1.3.6). Catalysed by 5'/3'-nucleotidase: M062_19185.
- 2-Hydroxyglutarate <=> 2-Hydroxyglutaryl-CoA. Acetyl-CoA + 2-Hydroxyglutarate <=> Acetate + 2-Hydroxyglutaryl-CoA (R04000, EC 2.8.3.12). Catalysed by glutaconate CoA-transferase, subunit A: M062_01110; glutaconate CoA-transferase, subunit B: M062_01115.
- 3-Hydroxyisovaleryl-CoA <=> 3-Methylcrotonyl-CoA. 3-Hydroxyisovaleryl-CoA <=> 3-Methylcrotonyl-CoA + H2O (R04137, EC 4.2.1.17). Catalysed by enoyl-CoA hydratase: M062_08675, M062_19015; 3-hydroxyacyl-CoA dehydrogenase / enoyl-CoA hydratase / 3-hydroxybutyryl-CoA epimerase: M062_09065; 3-hydroxyacyl-CoA dehydrogenase / enoyl-CoA hydratase / 3-hydroxybutyryl-CoA epimerase / enoyl-CoA isomerase: fadB.
- 2-Aminoethylphosphonate <=> Phosphonoacetaldehyde. 2-Aminoethylphosphonate + Pyruvate <=> Phosphonoacetaldehyde + L-Alanine (R04152, EC 2.6.1.37). Catalysed by 2-aminoethylphosphonate-pyruvate transaminase: M062_07120.
- (2S,3S)-3-Hydroxy-2-methylbutanoyl-CoA <=> 2-Methylacetoacetyl-CoA. (2S,3S)-3-Hydroxy-2-methylbutanoyl-CoA + NAD+ <=> 2-Methylacetoacetyl-CoA + NADH + H+ (R04203, EC 1.1.1.35). Catalysed by 3-hydroxyacyl-CoA dehydrogenase / enoyl-CoA hydratase / 3-hydroxybutyryl-CoA epimerase: M062_09065; 3-hydroxyacyl-CoA dehydrogenase / enoyl-CoA hydratase / 3-hydroxybutyryl-CoA epimerase / enoyl-CoA isomerase: fadB.
- (2S,3S)-3-Hydroxy-2-methylbutanoyl-CoA <=> 2-Methylbut-2-enoyl-CoA. (2S,3S)-3-Hydroxy-2-methylbutanoyl-CoA <=> 2-Methylbut-2-enoyl-CoA + H2O (R04204, EC 4.2.1.17). Catalysed by enoyl-CoA hydratase: M062_08675, M062_19015; 3-hydroxyacyl-CoA dehydrogenase / enoyl-CoA hydratase / 3-hydroxybutyryl-CoA epimerase: M062_09065; 3-hydroxyacyl-CoA dehydrogenase / enoyl-CoA hydratase / 3-hydroxybutyryl-CoA epimerase / enoyl-CoA isomerase: fadB.
- 2-Methylbut-2-enoyl-CoA <=> (S)-2-Methylbutanoyl-CoA. (S)-2-Methylbutanoyl-CoA + Acceptor <=> 2-Methylbut-2-enoyl-CoA + Reduced acceptor (R03172, EC 1.3.8.1, 1.3.8.7). Catalysed by butyryl-CoA dehydrogenase: M062_13270; acyl-CoA dehydrogenase: M062_04285, M062_08200, M062_11530, M062_13260, M062_26250, M062_26330.
- trans-3-Hydroxy-L-proline <=> 1-Pyrroline-2-carboxylate. trans-3-Hydroxy-L-proline <=> 1-Pyrroline-2-carboxylate + H2O (R04374, EC 4.2.1.77). Catalysed by trans-L-3-hydroxyproline dehydratase: M062_06830.
- O-1-Alk-1-enyl-2-acyl-sn-glycero-3-phosphoethanolamine <=> 1-Alkenyl-2-acylglycerol. O-1-Alk-1-enyl-2-acyl-sn-glycero-3-phosphoethanolamine + H2O <=> 1-Alkenyl-2-acylglycerol + Ethanolamine phosphate (R07381, EC 3.1.4.3). Catalysed by phospholipase C: M062_04105, M062_17735.
- 5-Hydroxyindoleacetaldehyde <=> 5-Hydroxyindoleacetate. 5-Hydroxyindoleacetaldehyde + NAD+ + H2O <=> 5-Hydroxyindoleacetate + H+ + NADH (R04903, EC 1.2.1.3). Catalysed by aldehyde dehydrogenase (NAD+): M062_25845.
- 5-Hydroxykynurenamine <=> 4,6-Dihydroxyquinoline. 5-Hydroxykynurenamine + H2O + Oxygen <=> 4,6-Dihydroxyquinoline + Ammonia + Hydrogen peroxide + H2O (R04908, EC 1.4.3.4). Catalysed by monoamine oxidase: M062_02115.
- Se-Methyl-L-selenocysteine <=> Methaneselenol. Se-Methyl-L-selenocysteine + H2O <=> Pyruvate + Ammonia + Methaneselenol (R09366, EC 4.4.1.1). Catalysed by cystathionine gamma-lyase: M062_02010.
- Selenohomocysteine <=> L-Selenomethionine. Selenohomocysteine + 5-Methyltetrahydropteroyltri-L-glutamate <=> L-Selenomethionine + Tetrahydropteroyltri-L-glutamate (R09365, EC 2.1.1.13, 2.1.1.14). Catalysed by 5-methyltetrahydrofolate--homocysteine methyltransferase: metH; 5-methyltetrahydropteroyltriglutamate--homocysteine methyltransferase: M062_10060.
- L-Selenomethionine <=> Methaneselenol. L-Selenomethionine + H2O <=> Methaneselenol + Ammonia + 2-Oxobutanoate (R04770, EC 4.4.1.1). Catalysed by cystathionine gamma-lyase: M062_02010.
- L-Selenomethionine <=> Selenomethionyl-tRNA(Met). ATP + L-Selenomethionine + tRNA(Met) <=> AMP + Diphosphate + Selenomethionyl-tRNA(Met) (R04773, EC 6.1.1.10). Catalysed by methionyl-tRNA synthetase: metG (M062_18570).
- Guanosine 3'-phosphate <=> Guanosine. Guanosine 3'-phosphate + H2O <=> Guanosine + Orthophosphate (R02148, EC 3.1.3.6). Catalysed by 5'/3'-nucleotidase: M062_19185.
- Ethanol <=> Acetaldehyde. Ethanol + 2 Ferricytochrome c <=> 2 Ferrocytochrome c + Acetaldehyde + 2 H+ (R05198, EC 1.1.2.8). Catalysed by alcohol dehydrogenase (cytochrome c): M062_10335.
- trans-3-Chloroacrylic acid <=> trans-3-Chloroallyl aldehyde. trans-3-Chloroallyl aldehyde + H2O <=> trans-3-Chloroacrylic acid + 2 H+ (R05237, EC 1.2.1.3). Catalysed by aldehyde dehydrogenase (NAD+): M062_25845.
- trans-3-Chloroallyl aldehyde <=> trans-3-Chloro-2-propene-1-ol. trans-3-Chloro-2-propene-1-ol + NAD+ <=> trans-3-Chloroallyl aldehyde + NADH + H+ (R05233, EC 1.1.1.1). Catalysed by S-(hydroxymethyl)glutathione dehydrogenase / alcohol dehydrogenase: M062_19205; alcohol dehydrogenase, propanol-preferring: M062_28590.
- cis-3-Chloroacrylic acid <=> cis-3-Chloroallyl aldehyde. cis-3-Chloroallyl aldehyde + H2O <=> cis-3-Chloroacrylic acid + 2 H+ (R05238, EC 1.2.1.3). Catalysed by aldehyde dehydrogenase (NAD+): M062_25845.
- cis-3-Chloroallyl aldehyde <=> cis-3-Chloro-2-propene-1-ol. cis-3-Chloro-2-propene-1-ol + NAD+ <=> cis-3-Chloroallyl aldehyde + NADH + H+ (R05234, EC 1.1.1.1). Catalysed by S-(hydroxymethyl)glutathione dehydrogenase / alcohol dehydrogenase: M062_19205; alcohol dehydrogenase, propanol-preferring: M062_28590.
- Chloroacetic acid <=> Chloroacetaldehyde. Chloroacetaldehyde + NAD+ + H2O <=> Chloroacetic acid + NADH + H+ (R05286, EC 1.2.1.3). Catalysed by aldehyde dehydrogenase (NAD+): M062_25845.
- Chloroacetaldehyde <=> 2-Chloroethanol. 2-Chloroethanol + 2 Ferricytochrome c <=> Chloroacetaldehyde + 2 Ferrocytochrome c + 2 H+ (R05285, EC 1.1.2.8). Catalysed by alcohol dehydrogenase (cytochrome c): M062_10335.
- Chloroacetic acid <=> Glycolate. Chloroacetic acid + H2O <=> Glycolate + Hydrochloric acid (R05287, EC 3.8.1.2, 3.8.1.3). Catalysed by 2-haloacid dehalogenase: M062_03950; haloacetate dehalogenase: M062_10845.
- Adipyl-CoA <=> 5-Carboxy-2-pentenoyl-CoA. Adipyl-CoA + FAD <=> 5-Carboxy-2-pentenoyl-CoA + FADH2 (R06943, EC 1.3.99.-). Catalysed by acyl-CoA dehydrogenase: M062_08685.
- cis-2-Chloro-4-carboxymethylenebut-2-en-1,4-olide <=> 2-Chloromaleylacetate. cis-2-Chloro-4-carboxymethylenebut-2-en-1,4-olide + H2O <=> 2-Chloromaleylacetate (R05511, EC 3.1.1.45). Catalysed by carboxymethylenebutenolidase: M062_14235.
- Cobalt-precorrin 3 <=> Cobalt-precorrin 4. Cobalt-precorrin 3 + S-Adenosyl-L-methionine <=> Cobalt-precorrin 4 + S-Adenosyl-L-homocysteine (R05809, EC 2.1.1.131). Catalysed by cobalt-precorrin 5A hydrolase / cobalt-factor III methyltransferase / precorrin-3B C17-methyltransferase: M062_15545.
- L-Allothreonine <=> Glycine. L-Allothreonine <=> Glycine + Acetaldehyde (R06171, EC 4.1.2.48). Catalysed by threonine aldolase: M062_04400, M062_28520.
- 15(S)-HPETE <=> Arachidonate. Arachidonate + Oxygen <=> 15(S)-HPETE (R01593, EC 1.13.11.33). Catalysed by arachidonate 15-lipoxygenase: M062_06360.
- 2-Fluorobenzoate <=> 2-Fluorocyclohexadiene-cis,cis-1,2-diol-1-carboxylate. 2-Fluorobenzoate + NADH + H+ + Oxygen <=> 2-Fluorocyclohexadiene-cis,cis-1,2-diol-1-carboxylate + NAD+ (R08100, EC 1.14.12.10). Catalysed by benzoate/toluate 1,2-dioxygenase subunit alpha: M062_13090; benzoate/toluate 1,2-dioxygenase subunit beta: M062_13085; benzoate/toluate 1,2-dioxygenase reductase component: M062_13080.
- 3-Fluorobenzoate <=> 5-Fluorocyclohexadiene-cis,cis-1,2-diol-1-carboxylate. 3-Fluorobenzoate + NADH + H+ + Oxygen <=> 5-Fluorocyclohexadiene-cis,cis-1,2-diol-1-carboxylate + NAD+ (R08109, EC 1.14.12.10). Catalysed by benzoate/toluate 1,2-dioxygenase subunit alpha: M062_13090; benzoate/toluate 1,2-dioxygenase subunit beta: M062_13085; benzoate/toluate 1,2-dioxygenase reductase component: M062_13080.
- 5-Fluorocyclohexadiene-cis,cis-1,2-diol-1-carboxylate <=> 4-Fluorocatechol. 5-Fluorocyclohexadiene-cis,cis-1,2-diol-1-carboxylate + NAD+ <=> 4-Fluorocatechol + NADH + CO2 + H+ (R08112, EC 1.3.1.25). Catalysed by dihydroxycyclohexadiene carboxylate dehydrogenase: benD.
- 4-Fluorocatechol <=> 3-Fluoro-cis,cis-muconate. 4-Fluorocatechol + Oxygen <=> 3-Fluoro-cis,cis-muconate (R08115, EC 1.13.11.1). Catalysed by catechol 1,2-dioxygenase: M062_13035.
- 3-Fluoro-cis,cis-muconate <=> 4-Fluoromuconolactone (R08116, EC 5.5.1.1). Catalysed by muconate cycloisomerase: M062_13045.
- 4-Fluoromuconolactone <=> 2-Maleylacetate. 4-Fluoromuconolactone + H2O <=> 2-Maleylacetate + Hydrofluoric acid (R08121, EC 3.1.1.45). Catalysed by carboxymethylenebutenolidase: M062_14235.
- 4-Fluorobenzoate <=> 4-Fluorocyclohexadiene-cis,cis-1,2-diol-1-carboxylate. 4-Fluorobenzoate + NADH + H+ + Oxygen <=> 4-Fluorocyclohexadiene-cis,cis-1,2-diol-1-carboxylate + NAD+ (R08110, EC 1.14.12.10). Catalysed by benzoate/toluate 1,2-dioxygenase subunit alpha: M062_13090; benzoate/toluate 1,2-dioxygenase subunit beta: M062_13085; benzoate/toluate 1,2-dioxygenase reductase component: M062_13080.
- 4-Fluorocyclohexadiene-cis,cis-1,2-diol-1-carboxylate <=> 4-Fluorocatechol. 4-Fluorocyclohexadiene-cis,cis-1,2-diol-1-carboxylate + NAD+ <=> 4-Fluorocatechol + NADH + CO2 + H+ (R08113, EC 1.3.1.25). Catalysed by dihydroxycyclohexadiene carboxylate dehydrogenase: benD.
- Ethanol <=> Acetaldehyde. Ethanol + Ubiquinone <=> Acetaldehyde + Ubiquinol (R09479, EC 1.1.5.5). Catalysed by alcohol dehydrogenase (quinone), cytochrome c subunit: M062_11850.
- FADH2 <=> FAD. FADH2 + NAD+ <=> FAD + NADH + H+ (R09748, EC 1.5.1.36). Catalysed by flavin reductase (NADH): M062_21580.
- Reduced riboflavin <=> Riboflavin. Reduced riboflavin + NAD+ <=> Riboflavin + NADH + H+ (R09750, EC 1.5.1.36). Catalysed by flavin reductase (NADH): M062_21580.
- (S)-2-Aminobutanoate <=> 2-Oxobutanoate. (S)-2-Aminobutanoate + 2-Oxoglutarate <=> 2-Oxobutanoate + L-Glutamate (R10991, EC 2.6.1.42). Catalysed by branched-chain amino acid aminotransferase: M062_26425.
- (S)-2-Aminobutanoate <=> gamma-L-Glutamyl-L-2-aminobutyrate. ATP + L-Glutamate + (S)-2-Aminobutanoate <=> ADP + Orthophosphate + gamma-L-Glutamyl-L-2-aminobutyrate (R10993, EC 6.3.2.2). Catalysed by glutamate---cysteine ligase: M062_27435.
- gamma-L-Glutamyl-L-2-aminobutyrate <=> Ophthalmate. ATP + gamma-L-Glutamyl-L-2-aminobutyrate + Glycine <=> ADP + Orthophosphate + Ophthalmate (R10994, EC 6.3.2.3). Catalysed by glutathione synthase: M062_02045.
- H. pylori KDO2-lipid IVA <=> Stearoyl-KDO2-lipid IVA. Octadecanoyl-[acyl-carrier protein] + H. pylori KDO2-lipid IVA <=> Stearoyl-KDO2-lipid IVA + Acyl-carrier protein (R12193, EC 2.3.1.-). Catalysed by Kdo2-lipid IVA lauroyltransferase/acyltransferase: M062_00050, M062_17300.
- Acyl-[acyl-carrier protein] <=> Acyl phosphate. Acyl-[acyl-carrier protein] + Orthophosphate <=> Acyl phosphate + Acyl-carrier protein (R12240, EC 2.3.1.274). Catalysed by phosphate acyltransferase: M062_15890.
- Acyl-[acyl-carrier protein] + Malonyl-[acyl-carrier protein] <=> 3-Oxoacyl-[acyl-carrier protein] + CO2 + Acyl-carrier protein (R02768, EC 2.3.1.179, 2.3.1.41). Catalysed by 3-oxoacyl-[acyl-carrier-protein] synthase I: M062_00505, M062_08575; 3-oxoacyl-[acyl-carrier-protein] synthase II: M062_07440, M062_15870.

[Other genes on the map]
- M062_08300: cytochrome oxidase subunit I [K00404; EC 7.1.1.9]
- M062_08320: cytochrome oxidase subunit I [K00404; EC 7.1.1.9]
- M062_09705: cytochrome oxidase subunit I [K00404; EC 7.1.1.9]
- M062_21795: cytochrome oxidase subunit I [K00404; EC 7.1.1.9]
- M062_08295: peptidase S41 [K00405]
- M062_08315: peptidase S41 [K00405]
- M062_08285: cytochrome CBB3 [K00406]
- M062_08305: cytochrome CBB3 [K00406]
- M062_08290: cytochrome oxidase [K00407]
- M062_08310: cytochrome oxidase [K00407]
- M062_23340: iron-sulfur protein [K00411; EC 7.1.1.8]
- M062_23335: cytochrome B [K00412]
- M062_23330: cytochrome C [K00413]
- M062_01410: aminotransferase [K00507; EC 1.14.19.1]
- M062_04820: aminotransferase [K00507; EC 1.14.19.1]
- M062_29265: F0F1 ATP synthase subunit A [K02108]
- M062_29255: F0F1 ATP synthase subunit B [K02109]
- M062_29260: F0F1 ATP synthase subunit C [K02110]
- M062_29245: F0F1 ATP synthase subunit alpha [K02111; EC 7.1.2.2, 7.2.2.1]
- M062_29235: F0F1 ATP synthase subunit beta [K02112; EC 7.1.2.2, 7.2.2.1]
- M062_29250: F0F1 ATP synthase subunit delta [K02113]
- atpC (M062_29230): F0F1 ATP synthase subunit epsilon [K02114]
- M062_29240: F0F1 ATP synthase subunit gamma [K02115]
- M062_00550: cysteine synthase [K02258]
- M062_00545: cytochrome oxidase subunit I [K02274; EC 7.1.1.9]
- M062_00540: cytochrome B559 subunit alpha [K02275; EC 7.1.1.9]
- M062_00555: MFS transporter [K02276; EC 7.1.1.9]
- M062_07165: cytochrome O ubiquinol oxidase [K02299]
- M062_07170: cytochrome O ubiquinol oxidase [K02300]
- M062_26415: ADP-heptose:LPS heptosyl transferase [K02841; EC 2.4.99.23]
- M062_26420: ADP-heptose--LPS heptosyltransferase [K02843; EC 2.4.99.24]
- M062_26410: glucosyltransferase [K02844; EC 2.4.1.-]
- M062_26405: lipopolysaccharide core heptose(I) kinase RfaP [K02848; EC 2.7.1.235]
- M062_11875: cell division protein [K03587; EC 3.4.16.4]
- M062_23275: cell division protein [K03587; EC 3.4.16.4]
- M062_01895: peptidoglycan transglycosylase [K03814; EC 2.4.99.28]
- M062_25870: Rieske (2Fe-2S) protein [K03862; EC 1.14.13.82]
- M062_25875: Vanillate O-demethylase oxidoreductase [K03863]
- M062_14280: FAD-dependent pyridine nucleotide-disulfide oxidoreductase [K03885; EC 1.6.5.9]
- M062_23880: FAD-dependent pyridine nucleotide-disulfide oxidoreductase [K03885; EC 1.6.5.9]
- M062_24780: penicillin-binding protein 1B [K05365; EC 2.4.99.28, 3.4.16.4]
- M062_26585: peptidase [K05366; EC 2.4.99.28, 3.4.16.4]
- M062_21140: penicillin-binding protein 2 [K05515; EC 3.4.16.4]
- M062_21125: D-alanyl-D-alanine carboxypeptidase [K07258; EC 3.4.16.4]
- M062_16290: D-alanyl-D-alanine carboxypeptidase [K07259; EC 3.4.16.4, 3.4.21.-]
- M062_02590: cytochrome C biogenesis protein CcsA [K08738]
- M062_12445: L-ornithine 5-monooxygenase [K10531; EC 1.14.13.195, 1.14.13.196]
- M062_13750: monooxygenase [K17940; EC 1.14.13.182]
- M062_05435: PqsB [K18001; EC 2.3.1.230]
- M062_05440: PqsC [K18002; EC 2.3.1.230]
- M062_05445: 3-oxoacyl-ACP synthase [K18003; EC 2.3.1.262]
- M062_05450: hypothetical protein [K20257; EC 3.1.2.32]
- M062_27885: phosphorylcholine phosphatase [K21830; EC 3.1.3.75]
- M062_25790: acyl-CoA desaturase [K22769; EC 1.14.19.-]
- M062_25795: ferredoxin [K22770]
- M062_20690: lipid carrier protein [K24843]

[Modules complete in this genome]
- Valine/isoleucine biosynthesis, pyruvate => valine / 2-oxobutanoate => isoleucine (M00019)
- Serine biosynthesis, glycerate-3P => serine (M00020)
- Cysteine biosynthesis, serine => cysteine (M00021)
- Shikimate pathway, phosphoenolpyruvate + erythrose-4P => chorismate (M00022)
- Tryptophan biosynthesis, chorismate => tryptophan (M00023)
- Phenylalanine biosynthesis, chorismate => phenylpyruvate => phenylalanine (M00024)
- Riboflavin biosynthesis, plants and bacteria, GTP => riboflavin/FMN/FAD (M00125)
- Tetrahydrofolate biosynthesis, GTP => THF (M00126)
- Histidine biosynthesis, PRPP => histidine (M00026)
- Ornithine biosynthesis, glutamate => ornithine (M00028)
- Pyrimidine degradation, uracil => beta-alanine, thymine => 3-aminoisobutanoate (M00046)
- De novo purine biosynthesis, PRPP + glutamine => IMP (M00048)
- Adenine ribonucleotide biosynthesis, IMP => ADP,ATP (M00049)
- Guanine ribonucleotide biosynthesis, IMP => GDP,GTP (M00050)
- Pyrimidine ribonucleotide biosynthesis, UMP => UDP/UTP,CDP/CTP (M00052)
- Cytochrome c oxidase, cbb3-type (M00156)
- Deoxyribonucleotide biosynthesis, ADP/GDP/CDP/UDP => dATP/dGTP/dCTP/dUTP (M00053)
- Leucine degradation, leucine => acetoacetate + acetyl-CoA (M00036)
- Tyrosine biosynthesis, chorismate => arogenate => tyrosine (M00040)
- beta-Oxidation, acyl-CoA synthesis (M00086)
- GABA biosynthesis, eukaryotes, putrescine => GABA (M00135)
- CMP-KDO biosynthesis, ribulose-5P => CMP-KDO (M00063)
- ADP-LDmanHep biosynthesis, sedoheptulose-7P => ADP-LDmanHep (M00064)
- Cysteine biosynthesis, homocysteine + serine => cysteine (M00338)
- Tyrosine degradation, tyrosine => homogentisate (M00044)
- Histidine degradation, histidine => N-formiminoglutamate => glutamate (M00045)
- NADH:quinone oxidoreductase, prokaryotes (M00144)
- Succinate dehydrogenase, prokaryotes (M00149)
- Citrate cycle, first carbon oxidation, oxaloacetate => 2-oxoglutarate (M00010)
- Citrate cycle, second carbon oxidation, 2-oxoglutarate => oxaloacetate (M00011)
- Glycolysis, core module involving three-carbon compounds (M00002)
- Gluconeogenesis, oxaloacetate => fructose-6P (M00003)
- PRPP biosynthesis, ribose-5P => PRPP (M00005)
- NAD biosynthesis, aspartate => quinolinate => NAD (M00115)
- Ubiquinone biosynthesis, prokaryotes, chorismate (+ polyprenyl-PP) => ubiquinol (M00117)
- Glutathione biosynthesis, glutamate => glutathione (M00118)
- Pantothenate biosynthesis, valine/L-aspartate => pantothenate (M00119)
- Pentose phosphate pathway, non-oxidative phase, fructose-6P => ribose-5P (M00007)
- Entner-Doudoroff pathway, glucose-6P => glyceraldehyde-3P + pyruvate (M00008)
- Citrate cycle (TCA cycle, Krebs cycle) (M00009)
- Proline biosynthesis, glutamate => proline (M00015)
- Lysine biosynthesis, succinyl-DAP pathway, aspartate => lysine (M00016)
- Threonine biosynthesis, aspartate => homoserine => threonine (M00018)
- Coenzyme A biosynthesis, pantothenate => CoA (M00120)
- Heme biosynthesis, plants and bacteria, glutamate => heme (M00121)
- Cobalamin biosynthesis, cobyrinate a,c-diamide => cobalamin (M00122)
- Biotin biosynthesis, pimeloyl-ACP/CoA => biotin (M00123)
- Pyridoxal phosphate biosynthesis, erythrose-4P => pyridoxal-P (M00124)
- Assimilatory sulfate reduction, sulfate => H2S (M00176)
- Denitrification, nitrate => nitrogen (M00529)
- Homoprotocatechuate degradation, homoprotocatechuate => 2-oxohept-3-enedioate (M00533)
- Cytochrome bc1 complex respiratory unit (M00151)
- Cytochrome c oxidase, prokaryotes (M00155)
- UDP-Glc biosynthesis, Glc => UDP-Glc (M00549)
- Betaine biosynthesis, choline => betaine (M00555)
- Glycine cleavage system (M00621)
- Und-P-alpha-L-Ara4N biosynthesis, UDP-Glc => UDP-L-Ara4FN => Und-P-alpha-L-Ara4N (M00761)
- Cytochrome o ubiquinol oxidase (M00417)
- Assimilatory nitrate reduction, nitrate => ammonia (M00531)
- Benzoate degradation, benzoate => catechol / methylbenzoate => methylcatechol (M00551)
- Anthranilate degradation, anthranilate => catechol (M00637)
- Catechol ortho-cleavage, catechol => 3-oxoadipate (M00568)
- Isoleucine biosynthesis, threonine => 2-oxobutanoate => isoleucine (M00570)
- Pimeloyl-ACP biosynthesis, BioC-BioH pathway, malonyl-ACP => pimeloyl-ACP (M00572)
- F-type ATPase, prokaryotes and chloroplasts (M00157)
- Phosphate acetyltransferase-acetate kinase pathway, acetyl-CoA => acetate (M00579)
- Leucine biosynthesis, 2-oxoisovalerate => 2-oxoisocaproate (M00432)
- Fatty acid biosynthesis, initiation (M00082)
- Fatty acid biosynthesis, elongation (M00083)
- Pyruvate oxidation, pyruvate => acetyl-CoA (M00307)
- beta-Oxidation (M00087)
- Phosphatidylethanolamine (PE) biosynthesis, PA => PS => PE (M00093)
- Arginine biosynthesis, ornithine => arginine (M00844)
- Siroheme biosynthesis, glutamyl-tRNA => siroheme (M00846)
- dTDP-L-Rha biosynthesis, Glc-1P => dTDP-L-Rha (M00793)
- Pyocyanine biosynthesis, chorismate => pyocyanine (M00835)
- Arginine succinyltransferase pathway, arginine => glutamate (M00879)
- Lipoic acid biosynthesis, plants and bacteria, octanoyl-ACP => dihydrolipoyl-E2/H (M00881)
- Molybdenum cofactor biosynthesis, GTP => molybdenum cofactor (M00880)
- Pyrimidine deoxyribonucleotide biosynthesis, UDP => dTTP (M00938)
- Betaine degradation, bacteria, betaine => pyruvate (M00975)
- D-Arginine racemization, D-arginine => L-arginine (M00947)
- Hydroxyproline degradation, trans-4-hydroxy-L-proline => 2-oxoglutarate (M00948)
- Proline degradation, proline => glutamate (M00970)
- Guanine ribonucleotide degradation, GMP => Urate (M00959)
- UDP-GlcNAc biosynthesis, prokaryotes, Fru-6P => UDP-GlcNAc (M00909)
- Adenine ribonucleotide degradation, AMP => Urate (M00958)
- Ubiquinone biosynthesis, O2-independent, prokaryotes, chorismate (+ polyprenyl-PP) => ubiquinol (M00989)
- UDP-MurNAc biosynthesis, Fru-6P => UDP-MurNAc (M00995)
- PQS (Pseudomonas quinolone signal) biosynthesis, anthranilate (+ octanoyl-CoA) => HHQ => PQS (M01065)
- UDP-MurNAc biosynthesis, anhMurNAc => UDP-MurNAc (M00996)
- Methylcitrate cycle (M00982)
- GDP-Man biosynthesis, Fru-6P => GDP-Man (M01000)
- GDP-D-Rha biosynthesis, GDP-Man => GDP-D-Rha (M01018)

[Related pathways]
- Glycolysis / Gluconeogenesis; Citrate cycle (TCA cycle); Pentose phosphate pathway; Pentose and glucuronate interconversions; Fructose and mannose metabolism; Galactose metabolism; Ascorbate and aldarate metabolism; Fatty acid biosynthesis; Fatty acid degradation; Ubiquinone and other terpenoid-quinone biosynthesis; Oxidative phosphorylation; Arginine biosynthesis; Purine metabolism; Pyrimidine metabolism; Alanine, aspartate and glutamate metabolism; Glycine, serine and threonine metabolism; Monobactam biosynthesis; Cysteine and methionine metabolism; Valine, leucine and isoleucine degradation; Valine, leucine and isoleucine biosynthesis; Lysine biosynthesis; Lysine degradation; Arginine and proline metabolism; Carbapenem biosynthesis; Histidine metabolism; Tyrosine metabolism; Phenylalanine metabolism; Chlorocyclohexane and chlorobenzene degradation; Benzoate degradation; Fluorobenzoate degradation; Tryptophan metabolism; Phenylalanine, tyrosine and tryptophan biosynthesis; Novobiocin biosynthesis; Phenazine biosynthesis; beta-Alanine metabolism; Taurine and hypotaurine metabolism; Phosphonate and phosphinate metabolism; Selenocompound metabolism; Cyanoamino acid metabolism; D-Amino acid metabolism; Glutathione metabolism; Starch and sucrose metabolism; Amino sugar and nucleotide sugar metabolism; Streptomycin biosynthesis; Polyketide sugar unit biosynthesis; Acarbose and validamycin biosynthesis; Lipopolysaccharide biosynthesis; O-Antigen nucleotide sugar biosynthesis; Exopolysaccharide biosynthesis; Peptidoglycan biosynthesis; Teichoic acid biosynthesis; Glycerolipid metabolism; Inositol phosphate metabolism; Glycerophospholipid metabolism; Ether lipid metabolism; alpha-Linolenic acid metabolism; Sphingolipid metabolism; Pyruvate metabolism; Xylene degradation; Toluene degradation; Chloroalkane and chloroalkene degradation; Naphthalene degradation; Aminobenzoate degradation; Glyoxylate and dicarboxylate metabolism; Nitrotoluene degradation; Propanoate metabolism; Styrene degradation; Butanoate metabolism; C5-Branched dibasic acid metabolism; One carbon pool by folate; Methane metabolism; Thiamine metabolism; Riboflavin metabolism; Vitamin B6 metabolism; Nicotinate and nicotinamide metabolism; Pantothenate and CoA biosynthesis; Biotin metabolism; Lipoic acid metabolism; Folate biosynthesis; Atrazine degradation; Porphyrin metabolism; Terpenoid backbone biosynthesis; Limonene degradation; Pinene, camphor and geraniol degradation; Nitrogen metabolism; Sulfur metabolism; Caprolactam degradation; Biosynthesis of various other secondary metabolites; Biosynthesis of various plant secondary metabolites; Biosynthesis of unsaturated fatty acids; Biosynthesis of siderophore group nonribosomal peptides
